Biosynthesis of vancomycin group antibiotics in Methylacidiphilum infernorum (isolate V4)
Subsystem of Path2Models BMID000000142022, a genome-scale metabolic model of Methylacidiphilum infernorum (isolate V4). It holds 1 reaction and 3 genes.
The model assigns no subsystems; reactions are grouped by the KEGG pathway of their KEGG reaction, so a group may be only a fragment of its pathway. Arrows are two-way because the pipeline did not curate directions.

reaction | equation | compartment | EC | gene rule | PMID
dTDPglucose 4,6-hydro-lyase | H2O + dTDP-4-dehydro-6-deoxy-alpha-D-glucose <-> dTDP-alpha-D-glucose | intracellular | 4.2.1.46 | Minf_1365 or Minf_2395 or MetaCyc_GJEI_2440_MONOMER | -

Genes: Minf_1365, Minf_2395, MetaCyc_GJEI_2440_MONOMER